SRR9274765.asm1 (Gibbons-Lab/2021_microbiome_course_data), a genome-scale metabolic model of an organism or community that the file does not name: subsystems with one or two reactions
The model file names no subsystems; reactions are grouped by the subsystem or pathway that their identifiers have in BiGG, VMH, KEGG or MetaCyc, so a group may be only a fragment of its pathway.

Alternate Carbon
1. 1,3-propanediol dehydrogenase (13PPDH2_1)
   H+ + L-Lactaldehyde + NADPH <=> 1,3-Propanediol + NADP+  (cytosol)
   Genes: k141_60_33
2. Manose epimerase (MANE)
   D-Mannose <=> D-Glucose  (cytosol)

Pantothenate and CoA biosynthesis
1. 2-dehydropantoate formaldehyde-lyase (3-methyl-2-oxobutanoate-forming) (2DHPFALDL), EC 2.1.2.11, 4.1.2.12
   2-Dehydropantoate <=> 3-Methyl-2-oxobutanoate + Formaldehyde  (cytosol)
   Genes: k141_15_66
2. Pantoate---beta-alanine ligase (PBAL), EC 6.3.2.1
   Beta-Alanine + ATP + (R)-Pantoate => AMP + H+ + (R)-Pantothenate + Diphosphate  (cytosol)
   Genes: k141_180_15

Ubiquinone and other terpenoid-quinone biosynthesis
1. 2 succinyl 6 hydroxy 2 4 cyclohexadiene 1 carboxylate synthase (2S6HCCi), EC 2.2.1.9, 2.5.1.64, 4.1.1.71, 4.1.3.-, 4.2.99.20
   2-Oxoglutarate + H+ + Isochorismate <=> 2-Succinyl-6-hydroxy-2,4-cyclohexadiene-1-carboxylate + CO2 + Pyruvate  (cytosol)
   Genes: k141_117_21
2. R05611 (OPP)
   All-trans-Heptaprenyl diphosphate + Isopentenyl diphosphate => All-trans-Octaprenyl diphosphate + Diphosphate  (cytosol)

Urea cycle and metabolism of amino groups
1. 4-Aminobutyraldehyde:NAD+ oxidoreductase (4ABUTD), EC 1.2.1.3
   4-Aminobutanal + H2O + NADP+ <=> 4-Aminobutanoate + 2 H+ + NADPH  (cytosol)
   Genes: k141_68_12

Cofactor and Prosthetic Group Biosynthesis, Thiamine Metabolism
1. 4 hydroxy benzyl alcohol dehydrogenase (4HBADH)
   4-Hydroxy-benzyl alcohol + NAD+ <=> 4-Hydroxybenzaldehyde + H+ + NADH  (cytosol)

PHB byosynthesis
1. Acetoacetyl CoA reductase (AACOAR_syn), EC 1.1.1.36
   Acetoacetyl-CoA + H+ + NADPH <=> (R)-3-Hydroxybutyryl-CoA + NADP+  (cytosol)
   Genes: k141_6_20

Pentose and glucuronate interconversions
1. Alpha-N-arabinofuranosidase (ABFA)
   Alpha-L-Arabinan (3 subunits) + 2 H2O => 3 L-Arabinose  (extracellular space)
   Genes: k141_66_47

Alternate Carbon, Butanediol Metabolism
1. Acetoin dehydrogenase (ACTD2)
   R Acetoin + CoA + NAD+ => Acetaldehyde + Acetyl-CoA + H+ + NADH  (cytosol)
   Genes: k141_143_206

Vitamins & Cofactor Biosynthesis
1. MNXR85327 (ADOCBIAH), EC 3.5.1.90
   Adenosyl cobinamide + H2O <=> Adenosyl-cobyric acid + 1-Aminopropan-2-ol  (cytosol)

aminophosphonate metabolism
1. 2 aminoethylphosphonate pyruvate transaminase (AEPPYRTA), EC 2.6.1.37
   2-Aminoethylphosphonate + Pyruvate => Phosphonoacetaldehyde + L-Alanine + H+  (cytosol)
   Genes: k141_153_153
2. Phosphonoacetaldehyde hydrolase (PALDH), EC 3.11.1.1
   Phosphonoacetaldehyde + H2O => Acetaldehyde + Phosphate  (cytosol)
   Genes: k141_153_153 or k141_153_154

Phosphonate and phosphinate metabolism
1. 2 aminoethylphosphonate pyruvate transaminase (AEPTA)
   2-Aminoethylphosphonate + Pyruvate <=> L-Alanine + Phosphonoacetaldehyde + H+  (cytosol)
   Genes: k141_153_153
2. Phosphonoacetaldehyde hydrolase (PALDP)
   H2O + Phosphonoacetaldehyde => Acetaldehyde + Phosphate  (cytosol)
   Genes: k141_153_154

Thiamine metabolism
1. 4 amino 5 hydroxymethyl 2 methylpyrimidine synthetase (AHMMPS)
   5-amino-1-(5-phospho-D-ribosyl)imidazole + 2 H+ => 4-Amino-5-hydroxymethyl-2-methylpyrimidine + Glycolaldehyde + Phosphate  (cytosol)
   Genes: k141_20_7
2. Thiazole synthesis from xylulose (THZSN_1)
   L-Cysteine + 1-deoxy-D-xylulose + Oxidized ferredoxin + L-Tyrosine => 4-Hydroxy-benzyl alcohol + 4-Methyl-5-(2-hydroxyethyl)-thiazole + CO2 + Reduced ferredoxin + H2O + 2 H+ + Ammonium + Pyruvate  (cytosol)
   Genes: k141_20_6

Coenzymes and prosthetic groups
1. 4 amino 5 hydroxymethyl 2 methylpyrimidine synthetase (AHMMPS_1)
   5-amino-1-(5-phospho-D-ribosyl)imidazole + H2O => 4-Amino-5-hydroxymethyl-2-methylpyrimidine + Glycolaldehyde + 0.5 O2 + Phosphate  (cytosol)
   Genes: k141_20_7
2. Biotin synthase (BTS_1), EC 2.8.1.6
   Dethiobiotin + 2 Sulfur => Biotin + Hydrogen sulfide  (cytosol)
   Genes: k141_15_36

Amino acid metabolism: Cysteine and Methionine metabolism
1. O-aceytlhomoserine thiol lyase (AHSERL2_1)
   O Acetyl L homoserine + Hydrogen sulfide => Acetate + L-Homocysteine + H+  (cytosol)
   Genes: k141_151_32

Purine metabolism (De novo)
1. Phosphoribosylaminoimidazole carboxylase  ATP dependent (AIRC1)
   5-amino-1-(5-phospho-D-ribosyl)imidazole + ATP + CO2 + H2O => 5-amino-1-(5-phospho-D-ribosyl)imidazole-4-carboxylate + ADP + 2 H+ + Phosphate  (cytosol)
   Genes: k141_182_15
2. Phosphoribosylamine---glycine ligase (PPRGL), EC 6.3.4.13
   ATP + Glycine + 5-Phospho-beta-D-ribosylamine <=> ADP + N1-(5-Phospho-D-ribosyl)glycinamide + H+ + Phosphate  (cytosol)
   Genes: k141_143_191

IMP Biosynthesis
1. Phosphoribosylaminoimidazole carboxylase (AIRCr), EC 4.1.1.21
   5-amino-1-(5-phospho-D-ribosyl)imidazole + CO2 <=> 5-amino-1-(5-phospho-D-ribosyl)imidazole-4-carboxylate + H+  (cytosol)
   Genes: k141_182_15 or (k141_15_42 and k141_182_15)

Glycerolipid metabolism
1. Alcohol dehydrogenase  glycerol  NADP (ALCD19y), EC 1.1.1.2, 1.1.1.21, 1.1.1.372, 1.1.1.72
   D-Glyceraldehyde + H+ + NADPH <=> Glycerol + NADP+  (cytosol)
   Genes: k141_143_16 or k141_148_3 or k141_160_31
2. D-Glyceraldehyde dehydrogenase (GLYALDDr), EC 1.2.1.3
   D-Glyceraldehyde + H2O + NAD+ => (R)-Glycerate + 2 H+ + NADH  (cytosol)
   Genes: k141_68_12

1 2 Propanediol Catabolism
1. Alcohol dehydrogenase Propanal (ALCD3ir), EC 1.1.1.1, 1.1.1.2, 1.1.1.202, 1.1.1.21, 1.1.1.51
   H+ + NADH + Propanal <=> NAD+ + 1-Propanol  (cytosol)
   Genes: k141_148_3

Sulfur metabolism
1. Aminoacetaldehyde oxidation (ALDD31)
   Aminoacetaldehyde + H2O + NAD+ <=> Glycine + 2 H+ + NADH  (cytosol)
   Genes: k141_68_12
2. Adenosine 5'-phosphosulfate reductase; (APSR), EC 1.8.4.10
   Adenosine 5'-phosphosulfate + Reduced thioredoxin => AMP + 2 H+ + Sulfite + Oxidized thioredoxin  (cytosol)
   Genes: k141_13_25 or k141_152_14 or k141_160_138

Phenylalanine, tyrosine and tryptophan biosynthesis
1. Anthranilate synthase 2 (ANS2), EC 4.1.3.27
   Chorismate + Ammonium => Anthranilate + H2O + H+ + Pyruvate  (cytosol)
   Genes: k141_66_14 or k141_66_15 or (k141_66_14 and k141_66_15)
2. L-Arogenate hydro-lyase (AROH), EC 4.2.1.51, 4.2.1.91
   L-Arogenate => CO2 + H2O + L-Phenylalanine  (cytosol)
   Genes: k141_149_54

beta-Alanine metabolism
1. Nalpha-(beta-alanyl)-L-histidine hydrolase IR (NBAHH_ir)
   L-Carnosine + H2O => Beta-Alanine + L-Histidine  (cytosol)
   Genes: k141_160_141
2. B alanine pyruvate aminotransferase (APATr), EC 2.6.1.18
   Beta-Alanine + Pyruvate <=> L-Alanine + Malonate semialdehyde  (cytosol)
   Genes: k141_15_35

Alanine, aspartate and glutamate metabolism
1. Aspartate 4-decarboxylase (ASP4DC), EC 4.1.1.12
   L-Aspartate + H+ => L-Alanine + CO2  (cytosol)
   Genes: k141_160_16

Alternate Carbon and Nitrogen source, Amines and Polyamines Metabolism
1. Betaine-aldehyde dehydrogenase (BETALDHy), EC 1.2.1.8
   Betaine aldehyde + H2O + NADP+ => Glycine betaine + 2 H+ + NADPH  (cytosol)
   Genes: k141_68_12
2. CHOLINE-SULFATASE-RXN (CHOLSH), EC 3.1.6.6
   Choline sulfate + H2O => Choline + H+ + Sulfate  (cytosol)
   Genes: k141_163_53

Cell Envelope Biosynthesis, Cellulose Metabolism
1. Beta glucosidase  periplasmic (BGLApp)
   Cellobiose + H2O => 2 D-Glucose  (periplasm)
   Genes: k141_75_14

Alternate Carbon and Nitrogen source, Nucleotide Metabolism
1. Beta ureidopropionase (BUP)
   3-Ureidoisobutyrate + H2O + 2 H+ => L-3-Amino-isobutanoate + CO2 + Ammonium  (cytosol)

Other Amino Acid Metabolism
1. Choline dehydrogenase (CHOLD), EC 1.1.1.1
   Choline + NAD+ => Betaine aldehyde + H+ + NADH  (cytosol)
   Genes: k141_148_3

Other function
1. Choline dehydrogenase  FAD dependent (CHOLD2), EC 1.1.99.1
   Choline + FAD => Betaine aldehyde + FADH2  (cytosol)
   Genes: k141_148_3

Aromatic Compounds Degradation, Phenylacetyl CoA Catabolom
1. Cytochrome c reductase  pqq dependent (CYO4pp)
   2 Ferricytochrome c C42H52FeN8O6S2 [cytosol] + Reduced pyrroloquinoline-quinone [periplasm] => 2 Ferrocytochrome c C42H53FeN8O6S2 [cytosol] + Pyrroloquinoline-quinone [periplasm]

Alternate Carbon and Nitrogen source, D Amino acids Metabolism
1. D Amino acid dehydrogenase  D met (DAAD4)
   FAD + H2O + D-Methionine => 2-keto-4-methylthiobutyrate + FADH2 + Ammonium  (cytosol)

Alternate Carbon and Nitrogen source, Ectoine Metabolism
1. DABA aminotransferase (DABAAT2)
   L-2,4-Diaminobutanoate + 2-Oxoglutarate + H+ <=> L-Aspartate 4-semialdehyde + L-Glutamate  (cytosol)

Pyrimidine Biosynthesis
1. Dihydoorotic acid dehydrogenase (DHORD_NAD), EC 1.3.1.14
   NADH + Orotate + H+ => (S)-Dihydroorotate + NAD+  (cytosol)
   Genes: k141_113_4

Alternate Carbon, Ascorbate and Aldarate Metabolism
1. 2 5 diketo D gluconate reductase (DKGLCNR3)
   2,5-diketo-D-gluconate + H+ + NADPH => 2-Dehydro-D-gluconate + NADP+  (cytosol)

Methionine Salvage
1. Enolase-phosphatase E1 (ENOPH), EC 3.1.3.77
   2,3-diketo-5-methylthio-1-phosphopentane + H2O => 1,2-Dihydroxy-5-(methylthio)pent-1-en-3-one + Phosphate  (cytosol)

Energy Metabolism
1. Menaquinone:FAD oxidoreductase (FADMQOR)
   FADH2 + Menaquinone 8 => FAD + Menaquinol 8  (cytosol)
   Genes: k141_70_12 or (k141_70_11 and k141_70_12)

Methane metabolism
1. Formate dehydrogenase (FDH), EC 1.2.1.2
   Formate + NAD+ => CO2 + NADH  (cytosol)
   Genes: k141_68_12 or k141_80_63

Phosphate and sulfur
1. FMN dependent monooxygenase  hexanesulfonate (FDMO3_1)
   Flavin mononucleotide reduced C17H21N4O9P + Hexanesulfonate + O2 => FMN C17H19N4O9P + H2O + H+ + Hexanal + Sulfite  (cytosol)
2. FMN dependent monooxygenase  taurine (FDMO4_1)
   Flavin mononucleotide reduced C17H21N4O9P + O2 + Taurine => Aminoacetaldehyde C2H5NO + FMN C17H19N4O9P + H2O + H+ + Sulfite  (cytosol)

Oxidoreduction of electron transfer metabolites
1. FNRR3
   Oxidized ferredoxin + Hydrogen => Reduced ferredoxin + 2 H+  (cytosol)
   Genes: k141_87_4

Cholesterol metabolism
1. Farnesyltranstransferase (FRTT), EC 2.5.1.29
   Farnesyl diphosphate + Isopentenyl diphosphate => Geranylgeranyl diphosphate + Diphosphate  (cytosol)
   Genes: k141_143_25 or k141_176_11 or k141_53_39
2. Hydroxymethylglutaryl CoA synthase (HMGCOAS), EC 2.3.3.10
   Acetoacetyl-CoA + Acetyl-CoA + H2O => CoA + H+ + Hydroxymethylglutaryl CoA  (cytosol)

Vitamin B12 and protoheme metabolism
1. GDOCBIK
   Adenosyl cobinamide + GTP <=> Adenosyl cobinamide phosphate + GDP + H+  (cytosol)
   Genes: k141_5_61

Putative Transporters
1. D-glucarate transport via proton symport, reversible (GLCRt2r)
   D-Glucarate [extracellular space] + H+ [extracellular space] => D-Glucarate [cytosol] + H+ [cytosol]
   Genes: k141_68_7
2. 4-aminobutyrate/glutamate antiport (GLUABUTt7)
   4-Aminobutanoate [cytosol] + L-Glutamate [extracellular space] <=> 4-Aminobutanoate [extracellular space] + L-Glutamate [cytosol]
   Genes: k141_133_58

Glucan Metabolism
1. Glucan hydrolysis by beta-1,4- and beta-1,3 glucosidase (GLS)
   Beta-1,3/1,4-glucan (Barley, n=4, Glc beta1->3,4 Glc) + 3 H2O => 4 D-Glucose  (cytosol)
   Genes: k141_117_2 or k141_75_14
2. Glucan hydrolysis by beta-1,4- and beta-1,3 glucosidase (GLS2)
   Beta-1,3/1,4-glucan (Barley, n=6, Glc beta1->3,4 Glc) + 5 H2O => 6 D-Glucose  (cytosol)
   Genes: k141_117_2 or k141_75_14

Photorespiration/Glyoxylate Degredation
1. Gylcine dehydrogenase (deamidating) (GLYDHDA)
   Glyoxylate + H+ + NADH + Ammonium => Glycine + H2O + NAD+  (cytosol)
   Genes: k141_163_34

Calvin cycle/Pentose phosphate pathway
1. Glyoxalase I; Ni-dependent (GLYOX_1), EC 4.4.1.5
   (R)-S-Lactoylglutathione <=> Reduced glutathione + Methylglyoxal  (cytosol)

Glutathione metabolism
1. Glutathione peroxidase (GTHPe), EC 1.11.1.9
   2 Reduced glutathione + Hydrogen peroxide => Oxidized glutathione + 2 H2O  (extracellular space)
   Genes: k141_136_11
2. Glutathione peridoxase (GTHPi), EC 1.11.1.9
   2 Reduced glutathione + Hydrogen peroxide => Oxidized glutathione + 2 H2O  (cytosol)
   Genes: k141_136_11 or k141_143_9

Phenylacetyl-CoA pathway
1. 3-hydroxyadipyl-CoA dehydrogenase (HADPCOADH)
   (3S)-3-Hydroxyadipyl-CoA => Hydrogen + 3-Oxoadipyl-CoA  (cytosol)
   Genes: k141_117_20

Nitrite metabolism
1. Hydroxylamine reductase (HAMR), EC 1.7.1.10, 1.7.99.1
   2 H+ + Hydroxylamine + NADH <=> H2O + NAD+ + Ammonium  (cytosol)
   Genes: k141_153_128
2. NTRARz
   Nitrate + Reduced thioredoxin => H2O + Nitrite + Oxidized thioredoxin  (cytosol)
   Genes: k141_143_9

Teichoic acid biosynthesis
1. Trans-hexaprenyltranstransferase (HEXTT), EC 2.5.1.-
   All trans Hexaprenyl diphosphate + Isopentenyl diphosphate => All-trans-Heptaprenyl diphosphate + Diphosphate  (cytosol)
   Genes: k141_53_39

Sulfite metabolism
1. 3-Mercaptopyruvate:Cyanide Sulfurtransferase (HMR_6515)
   Mercaptopyruvate + Sulfite => Pyruvate + Thiosulfate  (cytosol)

Citrate cycle (TCA cycle)
1. Isocitrate dehydrogenase (NAD) (ICDHx), EC 1.1.1.286, 1.1.1.41
   Isocitrate + NAD+ <=> 2-Oxoglutarate + CO2 + NADH  (cytosol)
   Genes: k141_176_32

Fatty acid elongation
1. B-ketoacyl synthetase (palmitate, n-C16:0) (KAS8), EC 2.3.1.41, 2.3.1.85
   Acetyl-CoA + 20 H+ + 7 Malonyl CoA + 14 NADPH => 7 CO2 + 8 CoA + 6 H2O + Hexadecanoate (n-C16:0) + 14 NADP+  (cytosol)
   Genes: (k141_143_142 and k141_90_33) or (k141_128_35 and k141_143_142 and k141_6_20) or (k141_11_37 and k141_128_35 and k141_143_142 and k141_6_20 and k141_90_33)

Channel-type facilitator
1. Potassium transport out via proton antiport (Kt3r)
   H+ [extracellular space] + Potassium [cytosol] => H+ [cytosol] + Potassium [extracellular space]
   Genes: k141_3_13
2. Cation Diffusion Facilitator (Cdf) Tcdb:2.A.4.2.3 (r2465_1)
   Zinc [extracellular space] => Zinc [cytosol]
   Genes: k141_143_10 or k141_143_183 or k141_151_41 or k141_80_55

Laminarine Metabolism
1. Laminaribiase (LMN2)
   H2O + Laminaribiose => 2 D-Glucose  (cytosol)
   Genes: k141_75_14

Photosynthesis
1. Mehler reaction (MEHLER), EC 1.6.3.2
   H+ + NADPH + 0.5 O2 => H2O + NADP+  (cytosol)
   Genes: k141_176_65

Cofactor and Prosthetic Group Biosynthesis, Terpenoid backbone biosynthesis
1. 2-C-methyl-D-erythritol 4-phosphate cytidylyltransferase (MEPCT_1)
   2-C-methyl-D-erythritol 4-phosphate + CTP + H+ => 4-(cytidine 5'-diphospho)-2-C-methyl-D-erythritol + Diphosphate  (cytosol)
   Genes: k141_74_15

Cell Wall/Membrane/Envelope Metabolism
1. Myo-inositol 1-phosphatase (MI1PP_1)
   H2O + 1D-myo-Inositol 1-phosphate => Myo-Inositol + Phosphate  (cytosol)
   Genes: k141_113_20
2. UDP-N-acetylglucosamine 1-carboxyvinyltransferase (UAGCVT_1)
   Phosphoenolpyruvate + UDP-N-acetyl-D-glucosamine => Phosphate + UDP-N-acetyl-3-O-(1-carboxyvinyl)-D-glucosamine  (cytosol)
   Genes: k141_149_140

Inositol Metabolism
1. Methylmalonate-semialdehyde dehydrogenase (malonic semialdehyde) (MMSAD3), EC 1.2.1.18, 1.2.1.27
   CoA + Malonate semialdehyde + NAD+ => Acetyl-CoA + CO2 + NADH  (cytosol)
   Genes: k141_144_32

Cofactor biosynthesis: Folate biosynthesis
1. 5, 10 methylenetetrahydrofolate reductase NADPH (MTHFR3_1), EC 1.5.1.20
   2 H+ + 5,10-Methylenetetrahydrofolate + NADPH => 5-Methyltetrahydrofolate + NADP+  (cytosol)
   Genes: k141_130_103 or k141_81_24

Respiratory chain
1. NDH 1 (NDH_1)
   3 H+ [cytosol] + Menaquinone 6 [cytosol] + NADPH [cytosol] => 2 H+ [extracellular space] + Menaquinol 6 [cytosol] + NADP+ [cytosol]
   Genes: k141_3_11 and k141_3_13 and k141_3_17 and k141_3_18 and k141_3_19 and k141_3_20

Other
1. Ammomnium proton dissociation (NH3c)
   H+ + Ammonia <=> Ammonium  (cytosol)
   Genes: none (spontaneous)

Biomass and maintenance functions
1. Nucleoside-triphosphatase (ATP) (NTP1), EC 3.6.1.15, 3.6.1.3, 3.6.1.5, 3.6.1.8, 3.6.3.1, 3.6.3.10, 3.6.3.11, 3.6.3.12, 3.6.3.14, 3.6.3.15, 3.6.3.16, 3.6.3.17, 3.6.3.18, 3.6.3.19, 3.6.3.2, 3.6.3.20, 3.6.3.21, 3.6.3.22, 3.6.3.23, 3.6.3.24, 3.6.3.25, 3.6.3.26, 3.6.3.27, 3.6.3.28, 3.6.3.29, 3.6.3.3, 3.6.3.30, 3.6.3.31, 3.6.3.32, 3.6.3.33, 3.6.3.34, 3.6.3.35, 3.6.3.36, 3.6.3.37, 3.6.3.38, 3.6.3.39, 3.6.3.4, 3.6.3.40, 3.6.3.41, 3.6.3.42, 3.6.3.43, 3.6.3.44, 3.6.3.46, 3.6.3.47, 3.6.3.48, 3.6.3.49, 3.6.3.5, 3.6.3.50, 3.6.3.51, 3.6.3.52, 3.6.3.53, 3.6.3.54, 3.6.3.6, 3.6.3.7, 3.6.3.8, 3.6.3.9, 3.6.4.1, 3.6.4.10, 3.6.4.11, 3.6.4.12, 3.6.4.13, 3.6.4.2, 3.6.4.3, 3.6.4.4, 3.6.4.5, 3.6.4.6, 3.6.4.7, 3.6.4.8, 3.6.4.9
   ATP + H2O => ADP + H+ + Phosphate  (cytosol)
   Genes: k141_13_45 or k141_160_154
2. ATP maintenance requirement (ATPM), EC 3.6.1.15, 3.6.1.3, 3.6.1.5
   ATP + H2O => ADP + H+ + Phosphate  (cytosol)

Porphyrin and chlorophyll metabolism
1. PC2DHG
   Dihydrosirohydrochlorin + NADP+ => H+ + NADPH + Sirohydrochlorin  (cytosol)
   Genes: k141_130_88

Vitamin B6 metabolism
1. Pyridoxamine-pyruvic transaminase (PDYXPT_c)
   Pyridoxamine + Pyruvate <=> L-Alanine + Pyridoxal  (cytosol)
2. Pyridoxine:NADP+ 4-oxidoreductase (PYDXOR), EC 1.1.1.65
   H+ + NADPH + Pyridoxal => NADP+ + Pyridoxine  (cytosol)
   Genes: k141_129_9

Glyoxylate Biosynthesis
1. PHCHGS
   L 1 Pyrroline 3 hydroxy 5 carboxylate + H2O + H+ <=> L 4 Hydroxyglutamate semialdehyde  (cytosol)

Inorganic polyphosphates metabolism
1. Polyphosphate utilization  GDP dependent (PPK50_B)
   47 GDP + Polyphosphate 50 => 47 GTP + Inorganic triphosphate  (cytosol)
   Genes: k141_153_137
2. Polyphosphate kinase  PolyP synthesis (PPK50r)
   47 ATP + Inorganic triphosphate <=> 47 ADP + Polyphosphate 50  (cytosol)
   Genes: k141_153_137

CoA Biosynthesis
1. 4'-Phosphopantothenate:L-cysteine ligase (PPNCL3), EC 6.3.2.5
   D-4'-Phosphopantothenate + ATP + L-Cysteine => N-((R)-4-Phosphopantothenoyl)-L-cysteine + AMP + H+ + Diphosphate  (cytosol)
   Genes: k141_180_6

Translation
1. Pseudouridylate synthase (PSUDS)
   Alpha-D-Ribose 5-phosphate + Uracil => H2O + Pseudouridine 5 phosphate  (cytosol)
   Genes: k141_137_11

ROS Detoxification
1. Superoxide dismutase (SPODM), EC 1.15.1.1
   2 H+ + 2 Superoxide anion => Hydrogen peroxide + O2  (cytosol)
   Genes: k141_20_3

Glycogen and sucrose metabolism
1. Sucrose phosphate synthase (SPS), EC 2.4.1.14
   D-Fructose 6-phosphate + UDPglucose => H+ + Sucrose 6-phosphate + UDP  (cytosol)
   Genes: k141_128_43
2. Sucrose-phosphate phosphatase (SPP), EC 3.1.3.24
   H2O + Sucrose 6-phosphate => Phosphate + Sucrose  (cytosol)

FUM transport
1. Succinate:fumarate antiporter (SUCFUMt)
   Fumarate [extracellular space] + Succinate [cytosol] <=> Fumarate [cytosol] + Succinate [extracellular space]
   Genes: k141_15_24

Thiamin Biosynthesis
1. THZSN
   L-Cysteine + 1-deoxy-D-xylulose + L-Tyrosine => 4-Hydroxy-benzyl alcohol + 4-Methyl-5-(2-hydroxyethyl)-thiazole + CO2 + H2O + 2 H+ + Ammonium + Pyruvate  (cytosol)
   Genes: k141_20_11

Tryptophan metabolism
1. Tryptophan transaminase (TRPTA), EC 2.6.1.27
   2-Oxoglutarate + L-Tryptophan <=> L-Glutamate + Indolepyruvate  (cytosol)
   Genes: k141_11_54

Aminosugar metabolism
1. UDP-N-acetyl-D-glucosamine 2-epimerase (Hydrolysis) (UAG2EMA), EC 3.2.1.183, 5.1.3.14, 5.1.3.7
   H2O + UDP-N-acetyl-D-glucosamine <=> N-Acetyl-D-mannosamine + H+ + UDP  (cytosol)
   Genes: k141_113_49 or k141_128_37
2. UDP-N-acetylglucosamine 4-epimerase (UAG4Ei), EC 5.1.3.2, 5.1.3.7
   UDP-N-acetyl-D-glucosamine <=> UDP-N-acetyl-D-galactosamine  (cytosol)
   Genes: k141_128_37 or k141_133_40